Degradation of aromatic compounds - Methanolacinia petrolearia
KEGG pathway mpi01220
Organism: Methanolacinia petrolearia (Prokaryotes > Archaea > Methanobacteriota > Methanolacinia)
Projected from a reference pathway through KEGG orthologs, so not all of it need apply to this organism.
Class: Pathway map

[Reactions]
  2-Carboxy-2,5-dihydro-5-oxofuran-2-acetate => 2-Oxo-2,3-dihydrofuran-5-acetate. 2-Carboxy-2,5-dihydro-5-oxofuran-2-acetate <=> 2-Oxo-2,3-dihydrofuran-5-acetate + CO2 (R03470, EC 4.1.1.44). Catalysed by 4-carboxymuconolactone decarboxylase: Mpet_2481, Mpet_2518.
  Phenol => 4-Hydroxybenzoate. 4-Hydroxybenzoate <=> Phenol + CO2 (R01238, EC 4.1.1.61). Catalysed by flavin prenyltransferase: Mpet_1885.
